Transport reactions in Homo sapiens (part 1 of 20)
Subsystem of blankName (saracardoso/Metabolic_Models), a genome-scale metabolic model of Homo sapiens. It holds 4034 reactions and 586 genes.

- glucosyl-(alpha-D-mannosyl)6-beta-D-mannosyl-diacetylchitobiosyl-L-asparagine (protein) [endoplasmic reticulum] → glucosyl-(alpha-D-mannosyl)6-beta-D-mannosyl-diacetylchitobiosyl-L-asparagine (protein) [Golgi apparatus]. MAR07294, no gene assigned.
- (alpha-D-Glucosyl)3-(alpha-D-mannosyl)8-beta-D-mannosyl-diacetylchitobiosyl-L-asparagine (protein) [endoplasmic reticulum] → (alpha-D-Glucosyl)3-(alpha-D-mannosyl)8-beta-D-mannosyl-diacetylchitobiosyl-L-asparagine (protein) [Golgi apparatus]. MAR07295, no gene assigned. Closed in the default model.
- (alpha-D-Glucosyl)2-(alpha-D-mannosyl)8-beta-D-mannosyl-diacetylchitobiosyl-L-asparagine (protein) [endoplasmic reticulum] → (alpha-D-Glucosyl)2-(alpha-D-mannosyl)8-beta-D-mannosyl-diacetylchitobiosyl-L-asparagine (protein) [Golgi apparatus]. MAR07296, no gene assigned. Closed in the default model.
- (alpha-D-Glucosyl)-(alpha-D-mannosyl)8-beta-D-mannosyl-diacetylchitobiosyl-L-asparagine (protein) [endoplasmic reticulum] → (alpha-D-Glucosyl)-(alpha-D-mannosyl)8-beta-D-mannosyl-diacetylchitobiosyl-L-asparagine (protein) [Golgi apparatus]. MAR07297, no gene assigned. Closed in the default model.
- glucosyl-(alpha-D-mannosyl)7-beta-D-mannosyl-diacetylchitobiosyl-L-asparagine, isoform B (protein) [endoplasmic reticulum] → glucosyl-(alpha-D-mannosyl)7-beta-D-mannosyl-diacetylchitobiosyl-L-asparagine, isoform B (protein) [Golgi apparatus]. MAR07298, no gene assigned.
- glucosyl-(alpha-D-mannosyl)7-beta-D-mannosyl-diacetylchitobiosyl-L-asparagine, isoform C (protein) [endoplasmic reticulum] → glucosyl-(alpha-D-mannosyl)7-beta-D-mannosyl-diacetylchitobiosyl-L-asparagine, isoform C (protein) [Golgi apparatus]. MAR07299, no gene assigned. Closed in the default model.
- (alpha-D-mannosyl)7-beta-D-mannosyl-diacetylchitobiosyl-L-asparagine, isoform B (protein) [endoplasmic reticulum] → (alpha-D-mannosyl)7-beta-D-mannosyl-diacetylchitobiosyl-L-asparagine, isoform B (protein) [Golgi apparatus]. MAR07300, no gene assigned.
- (4Z,7Z,10Z,13Z,16Z,19Z)-docosahexaenoyl-CoA [cytosol] ⇌ (4Z,7Z,10Z,13Z,16Z,19Z)-docosahexaenoyl-CoA [peroxisome]. MAR02514, no gene assigned.
- (4Z,7Z,10Z,13Z,16Z)-docosapentaenoyl-CoA [cytosol] ⇌ (4Z,7Z,10Z,13Z,16Z)-docosapentaenoyl-CoA [peroxisome]. MAR02412, no gene assigned.
- acetyl-CoA [cytosol] → acetyl-CoA [peroxisome]. MAR03106, no gene assigned. Closed in the default model.
- phytanoyl-CoA [cytosol] ⇌ phytanoyl-CoA [peroxisome]. MAR03481, encoded by SCP2.
- 4(R),8-dimethyl-nonanoyl-CoA [cytosol] ⇌ 4(R),8-dimethyl-nonanoyl-CoA [peroxisome]. MAR03517, no gene assigned.
- 3alpha,7alpha,12alpha-trihydroxy-5beta-cholestanate [cytosol] → 3alpha,7alpha,12alpha-trihydroxy-5beta-cholestanate [endoplasmic reticulum]. MAR01619 (EC 6.2.1.7), encoded by SLC27A5 or SLC27A2. PMID 12543708. Closed in the default model.
- 3alpha,7alpha,12alpha-trihydroxy-5beta-cholestanate [cytosol] ⇌ 3alpha,7alpha,12alpha-trihydroxy-5beta-cholestanate [mitochondria]. MAR01620 (EC 6.2.1.7), encoded by SLC27A5 or SLC27A2. PMID 12543708.
- 3alpha,7alpha,12alpha-trihydroxy-5beta-cholestanate [mitochondria] ⇌ 3alpha,7alpha,12alpha-trihydroxy-5beta-cholestanate [peroxisome]. Lipid, Flip-Flop Intracellular Transport (EC 2.3.1.21), no gene assigned. PMID 12840657.
- 3alpha,7alpha,12alpha-trihydroxy-5beta-cholestanate [cytosol] + ATP [cytosol] + H2O [cytosol] → 3alpha,7alpha,12alpha-trihydroxy-5beta-cholestanate [peroxisome] + ADP [cytosol] + H+ [cytosol] + Pi [cytosol]. MAR01622, encoded by ABCD3. PMID 17173541.
- 3alpha,7alpha,12alpha-trihydroxy-5beta-cholestanate [cytosol] → 3alpha,7alpha,12alpha-trihydroxy-5beta-cholestanate [peroxisome]. MAR01623, no gene assigned. Closed in the default model.
- 25(R)THCA-CoA [cytosol] ⇌ 25(R)THCA-CoA [peroxisome]. MAR01629 (EC 1.14.13.95), encoded by CYP8B1. PMID 12543708.
- 25(R)THCA-CoA [cytosol] ⇌ 25(R)THCA-CoA [mitochondria]. MAR01630 (EC 1.14.13.95), encoded by CYP8B1. PMID 12543708.
- 25(R)THCA-CoA [cytosol] → 25(R)THCA-CoA [endoplasmic reticulum]. MAR01631 (EC 1.14.13.95), encoded by CYP8B1. PMID 12543708. Closed in the default model.
- 25(R)THCA-CoA [endoplasmic reticulum] + ATP [endoplasmic reticulum] + H2O [endoplasmic reticulum] → 25(R)THCA-CoA [peroxisome] + ADP [endoplasmic reticulum] + H+ [endoplasmic reticulum] + Pi [endoplasmic reticulum]. Postulated Transport Reaction, no gene assigned. PMID 12543708, 17034878. Closed in the default model.
- cholate [peroxisome] → cholate [cytosol]. MAR01665 (EC 6.2.1.7), encoded by SLC27A5 or SLC27A2. PMID 12543708. Closed in the default model.
- cholate [cytosol] ⇌ cholate [endoplasmic reticulum]. MAR01850, no gene assigned. PMID 15975683.
- ATP [cytosol] + cholate [cytosol] + H2O [cytosol] → ADP [cytosol] + cholate [extracellular] + H+ [cytosol] + Pi [cytosol]. MAR08658, encoded by ABCB11 or ABCC3.
- cholate [extracellular] + HCO3- [cytosol] → cholate [cytosol] + HCO3- [extracellular]. MAR08659, encoded by SLCO1A2 or SLCO1B3 or SLCO1B1. Closed in the default model.
- glutathionyl-leukotriene C4 [cytosol] + HCO3- [cytosol] + histamine [extracellular] ⇌ glutathionyl-leukotriene C4 [extracellular] + HCO3- [extracellular] + histamine [cytosol]. MAR04433, encoded by SLCO1A2 and SLCO1B3. PMID 14579113.
- glutathionyl-leukotriene C4 [cytosol] + HCO3- [cytosol] + sulfotaurolithocholate [extracellular] ⇌ glutathionyl-leukotriene C4 [extracellular] + HCO3- [extracellular] + sulfotaurolithocholate [cytosol]. MAR06089, encoded by SLCO1A2 and SLCO1B3. PMID 11076394, 11076396, 14579113.
- bilirubin [extracellular] + glutathionyl-leukotriene C4 [cytosol] + HCO3- [cytosol] ⇌ bilirubin [cytosol] + glutathionyl-leukotriene C4 [extracellular] + HCO3- [extracellular]. MAR06108, encoded by SLCO1A2 and SLCO1B3. PMID 14579113, 11076396.
- bilirubin [extracellular] + HCO3- [cytosol] + S-glutathionyl-2-4-dinitrobenzene [cytosol] ⇌ bilirubin [cytosol] + HCO3- [extracellular] + S-glutathionyl-2-4-dinitrobenzene [extracellular]. MAR06109, encoded by SLCO1A2 and SLCO1B3. PMID 14579113, 11076396.
- bilirubin [extracellular] + HCO3- [cytosol] + S-glutathionyl-ethacrynic acid [cytosol] ⇌ bilirubin [cytosol] + HCO3- [extracellular] + S-glutathionyl-ethacrynic acid [extracellular]. MAR06110, encoded by SLCO1A2 and SLCO1B3. PMID 14579113, 11076396.
- bilirubin [cytosol] ⇌ bilirubin [endoplasmic reticulum]. MAR04765, no gene assigned. PMID 12883891, 12856180, 11023036, 1554704, 18021224, 4553030, 793184, 8725559, 8781017, 12739169.
- bilirubin [cytosol] + Na+ [cytosol] → bilirubin [endoplasmic reticulum] + Na+ [endoplasmic reticulum]. MAR05004, encoded by CP. PMID 11023036, 1554704, 18021224, 4553030, 8725559. Closed in the default model.
- GSH [cytosol] + HCO3- [cytosol] + taurolithocholate [extracellular] ⇌ GSH [extracellular] + HCO3- [extracellular] + taurolithocholate [cytosol]. MAR06061, encoded by SLCO1A2 and SLCO1B3. PMID 11076394, 11076396, 14579113.
- glycolithocholate [extracellular] + GSH [cytosol] + HCO3- [cytosol] ⇌ glycolithocholate [cytosol] + GSH [extracellular] + HCO3- [extracellular]. MAR06062, encoded by SLCO1A2 and SLCO1B3. PMID 11076394, 11076396, 14579113.
- GSH [cytosol] + HCO3- [cytosol] + tauroursodeoxycholate [extracellular] ⇌ GSH [extracellular] + HCO3- [extracellular] + tauroursodeoxycholate [cytosol]. MAR06064, encoded by SLCO1A2 and SLCO1B3. PMID 11076394, 11076396, 14579113.
- GSH [cytosol] + HCO3- [cytosol] + sulfoglycolithocholate [extracellular] ⇌ GSH [extracellular] + HCO3- [extracellular] + sulfoglycolithocholate [cytosol]. MAR06066, encoded by SLCO1A2 and SLCO1B3. PMID 11076394, 11076396, 14579113.
- GSH [cytosol] + HCO3- [cytosol] + thyroxine [extracellular] ⇌ GSH [extracellular] + HCO3- [extracellular] + thyroxine [cytosol]. MAR06097, encoded by SLCO1A2 and SLCO1B3. PMID 11076394, 11076396, 14579113.
- GSH [cytosol] + HCO3- [cytosol] + triiodothyronine [extracellular] ⇌ GSH [extracellular] + HCO3- [extracellular] + triiodothyronine [cytosol]. MAR06099, encoded by SLCO1A2 and SLCO1B3. PMID 11076394, 11076396, 14579113.
- bilirubin-bisglucuronoside [extracellular] + GSH [cytosol] + HCO3- [cytosol] ⇌ bilirubin-bisglucuronoside [cytosol] + GSH [extracellular] + HCO3- [extracellular]. MAR06104, encoded by SLCO1B1. PMID 11076394, 11076396, 14579113.
- bilirubin-bisglucuronoside [extracellular] + glutathionyl-leukotriene C4 [cytosol] + HCO3- [cytosol] ⇌ bilirubin-bisglucuronoside [cytosol] + glutathionyl-leukotriene C4 [extracellular] + HCO3- [extracellular]. MAR06136, encoded by SLCO1B1. PMID 14579113, 11076396.
- bilirubin-bisglucuronoside [cytosol] → bilirubin-bisglucuronoside [extracellular]. MAR06250, encoded by SLC22A10. PMID 12883891, 12856180, 11023036, 1554704, 18021224, 4553030, 793184, 8725559, 8781017, 12739169. Closed in the default model.
- bilirubin-bisglucuronoside [extracellular] + HCO3- [cytosol] + S-glutathionyl-2-4-dinitrobenzene [cytosol] → bilirubin-bisglucuronoside [cytosol] + HCO3- [extracellular] + S-glutathionyl-2-4-dinitrobenzene [extracellular]. MAR06137, encoded by SLCO1B1. PMID 14579113, 11076396. Closed in the default model.
- bilirubin-bisglucuronoside [cytosol] ⇌ bilirubin-bisglucuronoside [endoplasmic reticulum]. Glucuronidated Compound Transport, no gene assigned.
- ATP [endoplasmic reticulum] + bilirubin-bisglucuronoside [endoplasmic reticulum] + H2O [endoplasmic reticulum] → ADP [endoplasmic reticulum] + bilirubin-bisglucuronoside [extracellular] + H+ [endoplasmic reticulum] + Pi [endoplasmic reticulum]. MAR01895, encoded by ABCC2 or ABCC1 or ABCC3. PMID 16983557, 16847695.
- bilirubin-bisglucuronoside [extracellular] + HCO3- [cytosol] + S-glutathionyl-ethacrynic acid [cytosol] → bilirubin-bisglucuronoside [cytosol] + HCO3- [extracellular] + S-glutathionyl-ethacrynic acid [extracellular]. MAR06138, encoded by SLCO1B1. PMID 14579113, 11076396. Closed in the default model.
- HCO3- [cytosol] + lithocholate [extracellular] + S-glutathionyl-2-4-dinitrobenzene [cytosol] ⇌ HCO3- [extracellular] + lithocholate [cytosol] + S-glutathionyl-2-4-dinitrobenzene [extracellular]. MAR06069, encoded by SLCO1A2 and SLCO1B3. PMID 11076394, 11076396, 14579113.
- 20-hydroxy-arachidonate [cytosol] + glutathionyl-leukotriene C4 [extracellular] + HCO3- [extracellular] → 20-hydroxy-arachidonate [extracellular] + glutathionyl-leukotriene C4 [cytosol] + HCO3- [cytosol]. MAR06142, encoded by SLCO1B1. PMID 14579113, 11076396. Closed in the default model.
- 20-hydroxy-arachidonate [cytosol] + HCO3- [extracellular] + S-glutathionyl-2-4-dinitrobenzene [extracellular] ⇌ 20-hydroxy-arachidonate [extracellular] + HCO3- [cytosol] + S-glutathionyl-2-4-dinitrobenzene [cytosol]. MAR06143, encoded by SLCO1B1. PMID 14579113, 11076396.
- 20-hydroxy-arachidonate [cytosol] + GSH [extracellular] + HCO3- [extracellular] ⇌ 20-hydroxy-arachidonate [extracellular] + GSH [cytosol] + HCO3- [cytosol]. MAR06220, encoded by SLCO2A1. PMID 11076394, 11076396, 14579113.
- ATP [cytosol] + GSH [cytosol] + H2O [cytosol] → ADP [cytosol] + GSH [mitochondria] + H+ [cytosol] + Pi [cytosol]. MAR08771, no gene assigned. Closed in the default model.
- AKG [cytosol] + GSH [mitochondria] ⇌ AKG [mitochondria] + GSH [cytosol]. MAR06391, encoded by SLC25A11. PMID 15845418.
- 2-oxoadipate [cytosol] + AKG [mitochondria] → 2-oxoadipate [mitochondria] + AKG [cytosol]. MAR04237, encoded by SLC25A21. PMID 14598172. Closed in the default model.
- AKG [cytosol] + pyruvate [extracellular] → AKG [extracellular] + pyruvate [cytosol]. MAR06014, encoded by SLC16A8 or SLC16A6 or SLC16A7 or SLC16A3 or SLC16A1 or SLC16A4 or SLC16A5. PMID 12739169. Closed in the default model.
- AKG [extracellular] + Na+ [extracellular] → AKG [cytosol] + Na+ [cytosol]. MAR04933, encoded by SLC25A19. PMID 11287335, 11327718.
- acetate [extracellular] + AKG [cytosol] → acetate [cytosol] + AKG [extracellular]. MAR06022, encoded by SLC16A8 or SLC16A6 or SLC16A7 or SLC16A3 or SLC16A1 or SLC16A4 or SLC16A5. PMID 12739169. Closed in the default model.
- acetate [cytosol] + acetoacetate [extracellular] ⇌ acetate [extracellular] + acetoacetate [cytosol]. MAR06001, encoded by SLC16A8 or SLC16A6 or SLC16A7 or SLC16A3 or SLC16A1 or SLC16A4 or SLC16A5. PMID 12739169.
- acetate [extracellular] + Na+ [extracellular] → acetate [cytosol] + Na+ [cytosol]. MAR04934, no gene assigned. PMID 12107270, 12739169, 12829793, 17245649, 18375207, 8476015, 8557697, 9786900. Closed in the default model.
- acetate [cytosol] + pyruvate [extracellular] → acetate [extracellular] + pyruvate [cytosol]. MAR06015, encoded by SLC16A8 or SLC16A6 or SLC16A7 or SLC16A3 or SLC16A1 or SLC16A4 or SLC16A5. PMID 12739169. Closed in the default model.
- acetate [extracellular] + H+ [extracellular] → acetate [cytosol] + H+ [cytosol]. MAR04935, encoded by SLC16A8 or SLC16A6 or SLC16A7 or SLC16A3 or SLC16A1 or SLC16A4 or SLC16A5. PMID 12107270, 12739169, 12829793, 17173541, 17245649, 18305372, 18375207, 8476015, 8557697, 9651205, 9786900. Closed in the default model.
- acetate [cytosol] + formate [extracellular] → acetate [extracellular] + formate [cytosol]. MAR06031, encoded by SLC16A8 or SLC16A6 or SLC16A7 or SLC16A3 or SLC16A1 or SLC16A4 or SLC16A5. PMID 12739169. Closed in the default model.
- 2-hydroxybutyrate [cytosol] + acetate [extracellular] → 2-hydroxybutyrate [extracellular] + acetate [cytosol]. MAR06008, encoded by SLC16A8 or SLC16A6 or SLC16A7 or SLC16A3 or SLC16A1 or SLC16A4 or SLC16A5. PMID 12739169. Closed in the default model.
- 2-hydroxybutyrate [cytosol] + pyruvate [extracellular] ⇌ 2-hydroxybutyrate [extracellular] + pyruvate [cytosol]. MAR06007, encoded by SLC16A8 or SLC16A6 or SLC16A7 or SLC16A3 or SLC16A1 or SLC16A4 or SLC16A5. PMID 12739169.
- (R)-3-hydroxybutanoate [cytosol] + 2-hydroxybutyrate [extracellular] → (R)-3-hydroxybutanoate [extracellular] + 2-hydroxybutyrate [cytosol]. MAR06054, encoded by SLC16A8 or SLC16A6 or SLC16A7 or SLC16A3 or SLC16A1 or SLC16A4 or SLC16A5. PMID 12739169. Closed in the default model.
- (R)-3-hydroxybutanoate [extracellular] + H+ [extracellular] → (R)-3-hydroxybutanoate [cytosol] + H+ [cytosol]. MAR05018, encoded by SLC16A8 or SLC16A6 or SLC16A7 or SLC16A3 or SLC16A1 or SLC16A4 or SLC16A5. PMID 12739169, 18305372. Closed in the default model.
- (R)-3-hydroxybutanoate [cytosol] + pyruvate [extracellular] → (R)-3-hydroxybutanoate [extracellular] + pyruvate [cytosol]. MAR06021, encoded by SLC16A8 or SLC16A6 or SLC16A7 or SLC16A3 or SLC16A1 or SLC16A4 or SLC16A5. PMID 12739169. Closed in the default model.
- (R)-3-hydroxybutanoate [cytosol] + acetate [extracellular] ⇌ (R)-3-hydroxybutanoate [extracellular] + acetate [cytosol]. MAR06036, encoded by SLC16A8 or SLC16A6 or SLC16A7 or SLC16A3 or SLC16A1 or SLC16A4 or SLC16A5. PMID 12739169.
- acetate [cytosol] + propanoate [extracellular] ⇌ acetate [extracellular] + propanoate [cytosol]. MAR06032, encoded by SLC16A8 or SLC16A6 or SLC16A7 or SLC16A3 or SLC16A1 or SLC16A4 or SLC16A5. PMID 12739169.
- acetate [extracellular] + L-lactate [cytosol] → acetate [cytosol] + L-lactate [extracellular]. MAR06033, encoded by SLC16A8 or SLC16A6 or SLC16A7 or SLC16A3 or SLC16A1 or SLC16A4 or SLC16A5. PMID 12739169. Closed in the default model.
- acetate [cytosol] + butyrate [extracellular] → acetate [extracellular] + butyrate [cytosol]. MAR06034, encoded by SLC16A8 or SLC16A6 or SLC16A7 or SLC16A3 or SLC16A1 or SLC16A4 or SLC16A5. PMID 12739169. Closed in the default model.
- acetate [cytosol] + retinoate [extracellular] ⇌ acetate [extracellular] + retinoate [cytosol]. MAR06035, encoded by SLC16A8 or SLC16A6 or SLC16A7 or SLC16A3 or SLC16A1 or SLC16A4 or SLC16A5. PMID 12739169.
- retinoate [cytosol] → retinoate [extracellular]. MAR08721, no gene assigned. Closed in the default model.
- acetoacetate [cytosol] + retinoate [extracellular] → acetoacetate [extracellular] + retinoate [cytosol]. MAR06005, encoded by SLC16A8 or SLC16A6 or SLC16A7 or SLC16A3 or SLC16A1 or SLC16A4 or SLC16A5. PMID 12739169. Closed in the default model.
- acetoacetate [extracellular] + H+ [extracellular] → acetoacetate [cytosol] + H+ [cytosol]. MAR04976, encoded by SLC16A8 or SLC16A6 or SLC16A7 or SLC16A3 or SLC16A1 or SLC16A4 or SLC16A5. PMID 12107270, 12739169, 12829793, 17173541, 17245649, 18305372, 18375207, 8476015, 8557697, 9786900. Closed in the default model.
- acetoacetate [cytosol] + pyruvate [extracellular] → acetoacetate [extracellular] + pyruvate [cytosol]. MAR06000, encoded by SLC16A8 or SLC16A6 or SLC16A7 or SLC16A3 or SLC16A1 or SLC16A4 or SLC16A5. PMID 12739169. Closed in the default model.
- acetoacetate [extracellular] + L-lactate [cytosol] → acetoacetate [cytosol] + L-lactate [extracellular]. MAR06004, encoded by SLC16A8 or SLC16A6 or SLC16A7 or SLC16A3 or SLC16A1 or SLC16A4 or SLC16A5. PMID 12739169. Closed in the default model.
- acetoacetate [cytosol] + formate [extracellular] → acetoacetate [extracellular] + formate [cytosol]. MAR06002, encoded by SLC16A8 or SLC16A6 or SLC16A7 or SLC16A3 or SLC16A1 or SLC16A4 or SLC16A5. PMID 12739169. Closed in the default model.
- 2-hydroxybutyrate [cytosol] + acetoacetate [extracellular] → 2-hydroxybutyrate [extracellular] + acetoacetate [cytosol]. MAR06006, encoded by SLC16A8 or SLC16A6 or SLC16A7 or SLC16A3 or SLC16A1 or SLC16A4 or SLC16A5. PMID 12739169. Closed in the default model.
- 2-hydroxybutyrate [extracellular] + H+ [extracellular] → 2-hydroxybutyrate [cytosol] + H+ [cytosol]. MAR08075, encoded by SLC16A7 or SLC16A3 or SLC16A1.
- 2-hydroxybutyrate [cytosol] + formate [extracellular] → 2-hydroxybutyrate [extracellular] + formate [cytosol]. MAR06009, encoded by SLC16A8 or SLC16A6 or SLC16A7 or SLC16A3 or SLC16A1 or SLC16A4 or SLC16A5. PMID 12739169. Closed in the default model.
- formate [cytosol] + pyruvate [extracellular] → formate [extracellular] + pyruvate [cytosol]. MAR06016, encoded by SLC16A8 or SLC16A6 or SLC16A7 or SLC16A3 or SLC16A1 or SLC16A4 or SLC16A5. PMID 12739169. Closed in the default model.
- AKG [cytosol] + formate [extracellular] → AKG [extracellular] + formate [cytosol]. MAR06023, encoded by SLC16A8 or SLC16A6 or SLC16A7 or SLC16A3 or SLC16A1 or SLC16A4 or SLC16A5. PMID 12739169. Closed in the default model.
- AKG [extracellular] + 3 Na+ [extracellular] → AKG [cytosol] + 3 Na+ [cytosol]. MAR05992, encoded by SLC13A3. PMID 12739168, 12915942. Closed in the default model.
- AKG [cytosol] + propanoate [extracellular] → AKG [extracellular] + propanoate [cytosol]. MAR06024, encoded by SLC16A8 or SLC16A6 or SLC16A7 or SLC16A3 or SLC16A1 or SLC16A4 or SLC16A5. PMID 12739169. Closed in the default model.
- (R)-3-hydroxybutanoate [cytosol] + AKG [extracellular] → (R)-3-hydroxybutanoate [extracellular] + AKG [cytosol]. MAR06029, encoded by SLC16A8 or SLC16A6 or SLC16A7 or SLC16A3 or SLC16A1 or SLC16A4 or SLC16A5. PMID 12739169. Closed in the default model.
- acetoacetate [extracellular] + AKG [cytosol] → acetoacetate [cytosol] + AKG [extracellular]. MAR06025, encoded by SLC16A8 or SLC16A6 or SLC16A7 or SLC16A3 or SLC16A1 or SLC16A4 or SLC16A5. PMID 12739169. Closed in the default model.
- acetoacetate [cytosol] + propanoate [extracellular] → acetoacetate [extracellular] + propanoate [cytosol]. MAR06003, encoded by SLC16A8 or SLC16A6 or SLC16A7 or SLC16A3 or SLC16A1 or SLC16A4 or SLC16A5. PMID 12739169. Closed in the default model.
- (R)-3-hydroxybutanoate [cytosol] + acetoacetate [extracellular] → (R)-3-hydroxybutanoate [extracellular] + acetoacetate [cytosol]. MAR06047, encoded by SLC16A8 or SLC16A6 or SLC16A7 or SLC16A3 or SLC16A1 or SLC16A4 or SLC16A5. PMID 12739169. Closed in the default model.
- acetoacetate [cytosol] + butyrate [extracellular] → acetoacetate [extracellular] + butyrate [cytosol]. MAR06046, encoded by SLC16A8 or SLC16A6 or SLC16A7 or SLC16A3 or SLC16A1 or SLC16A4 or SLC16A5. PMID 12739169. Closed in the default model.
- butyrate [cytosol] + pyruvate [extracellular] → butyrate [extracellular] + pyruvate [cytosol]. MAR06019, encoded by SLC16A8 or SLC16A6 or SLC16A7 or SLC16A3 or SLC16A1 or SLC16A4 or SLC16A5. PMID 12739169. Closed in the default model.
- butyrate [extracellular] → butyrate [cytosol]. MAR00155, encoded by SLC27A6 or FABP3 or SLC27A1 or CD36 or SLC27A3 or FABP2 or FABP1 or FABP7 or FABP5 or SLC27A4 or FABP6 or FABP4 or FABP12 or FABP9. Closed in the default model.
- butyrate [cytosol] + formate [extracellular] → butyrate [extracellular] + formate [cytosol]. MAR06039, encoded by SLC16A8 or SLC16A6 or SLC16A7 or SLC16A3 or SLC16A1 or SLC16A4 or SLC16A5. PMID 12739169. Closed in the default model.
- 2-hydroxybutyrate [cytosol] + butyrate [extracellular] → 2-hydroxybutyrate [extracellular] + butyrate [cytosol]. MAR06012, encoded by SLC16A8 or SLC16A6 or SLC16A7 or SLC16A3 or SLC16A1 or SLC16A4 or SLC16A5. PMID 12739169. Closed in the default model.
- butyrate [cytosol] + propanoate [extracellular] → butyrate [extracellular] + propanoate [cytosol]. MAR06043, encoded by SLC16A8 or SLC16A6 or SLC16A7 or SLC16A3 or SLC16A1 or SLC16A4 or SLC16A5. PMID 12739169. Closed in the default model.
- AKG [cytosol] + butyrate [extracellular] → AKG [extracellular] + butyrate [cytosol]. MAR06027, encoded by SLC16A8 or SLC16A6 or SLC16A7 or SLC16A3 or SLC16A1 or SLC16A4 or SLC16A5. PMID 12739169. Closed in the default model.
- 2-hydroxybutyrate [cytosol] + AKG [extracellular] → 2-hydroxybutyrate [extracellular] + AKG [cytosol]. MAR06030, encoded by SLC16A8 or SLC16A6 or SLC16A7 or SLC16A3 or SLC16A1 or SLC16A4 or SLC16A5. PMID 12739169. Closed in the default model.
- AKG [cytosol] + L-lactate [extracellular] → AKG [extracellular] + L-lactate [cytosol]. MAR06026, encoded by SLC16A8 or SLC16A6 or SLC16A7 or SLC16A3 or SLC16A1 or SLC16A4 or SLC16A5. PMID 12739169. Closed in the default model.
- AKG [cytosol] + 4-hydroxy-2-quinolinecarboxylic acid [extracellular] ⇌ 4-hydroxy-2-quinolinecarboxylic acid [cytosol] + AKG [extracellular]. Transport of Kynurenic Acid, encoded by SLC22A8 or SLC22A6.
- 2-oxoadipate [cytosol] + AKG [extracellular] → AKG [cytosol] + 2-oxoadipate [extracellular]. Transport of 2-Oxoadipate by Alpha-Ketoglutarate Antiport (EC 3.1.1.4), no gene assigned. Closed in the default model.
- AKG [cytosol] + retinoate [extracellular] → AKG [extracellular] + retinoate [cytosol]. MAR06028, encoded by SLC16A8 or SLC16A6 or SLC16A7 or SLC16A3 or SLC16A1 or SLC16A4 or SLC16A5. PMID 12739169. Closed in the default model.
- AKG [extracellular] + homovanillate [cytosol] → AKG [cytosol] + homovanillate [extracellular]. Transport of Homovanillate by Oat3, encoded by SLC22A8. PMID 11967025, 12679720, 21865262. Closed in the default model.
- AKG [cytosol] + dehydroepiandrosterone sulfate [extracellular] → AKG [extracellular] + dehydroepiandrosterone sulfate [cytosol]. MAR09623, encoded by SLC22A7 or SLC22A11. Closed in the default model.
- AKG [extracellular] + 3-Hydroxy-Glutarate [cytosol] ⇌ AKG [cytosol] + 3-Hydroxy-Glutarate [extracellular]. Transport of 3-Hydroxy-Glutarate, Extracellular, Antiport, encoded by SLC22A8.
- AKG [cytosol] + estrone 3-sulfate [extracellular] → AKG [extracellular] + estrone 3-sulfate [cytosol]. MAR09624, encoded by SLC22A7 or SLC22A11. Closed in the default model.
- AKG [extracellular] + 2-Hydroxy-Glutarate [cytosol] → AKG [cytosol] + 2-Hydroxy-Glutarate [extracellular]. Transport of 2-Hydroxy-Glutarate, Extracellular, Antiport, encoded by SLC22A8. Closed in the default model.
- AKG [cytosol] + L-2-aminoadipate [mitochondria] → AKG [mitochondria] + L-2-aminoadipate [cytosol]. MAR08022, encoded by SLC25A21. Closed in the default model.
- AKG [cytosol] + succinate [mitochondria] ⇌ AKG [mitochondria] + succinate [cytosol]. MAR04851, encoded by SLC25A10. PMID 14598172, 17173541, 18406340, 10585886, 4424886, 4441366, 5099217, 8329439.
- AKG [cytosol] + malate [mitochondria] ⇌ AKG [mitochondria] + malate [cytosol]. MAR04852, encoded by SLC25A11. PMID 14598172, 17173541, 18406340, 10585886, 4424886, 4441366, 5099217, 8329439.
- AKG [mitochondria] + citrate [cytosol] + H+ [cytosol] → AKG [cytosol] + citrate [mitochondria] + H+ [mitochondria]. MAR06286, encoded by SLC25A1. PMID 14598172.
- AKG [cytosol] + Pi [mitochondria] → AKG [mitochondria] + Pi [cytosol]. MAR06330, encoded by SLC25A10. PMID 14598172, 10585886, 4424886, 4441366, 5099217, 8329439.
- AKG [mitochondria] + H+ [cytosol] + isocitrate [cytosol] → AKG [cytosol] + H+ [mitochondria] + isocitrate [mitochondria]. MAR06289, encoded by SLC25A1. PMID 14598172.
- AKG [cytosol] + isocitrate [peroxisome] → AKG [peroxisome] + isocitrate [cytosol]. MAR00713, encoded by HIF1A. PMID 16919238, 14598172, 18406340, 8132483, 16919238, 17173541.
- AKG [cytosol] ⇌ AKG [peroxisome]. MAR07797, no gene assigned.
- citrate [cytosol] + isocitrate [mitochondria] ⇌ citrate [mitochondria] + isocitrate [cytosol]. MAR04972, encoded by SLC25A1. PMID 14598172.
- citrate [mitochondria] + H+ [mitochondria] + malate [cytosol] → citrate [cytosol] + H+ [cytosol] + malate [mitochondria]. MAR04964, encoded by SLC25A1. PMID 14598172, 18406340, 8132483, 16919238, 17173541.
- citrate [mitochondria] + PEP [cytosol] ⇌ citrate [cytosol] + PEP [mitochondria]. MAR04971, encoded by SLC25A1. PMID 14598172.
- cis-aconitate [cytosol] + citrate [mitochondria] ⇌ cis-aconitate [mitochondria] + citrate [cytosol]. MAR06276, encoded by SLC25A1. PMID 14598172.
- cis-aconitate [cytosol] + isocitrate [mitochondria] ⇌ cis-aconitate [mitochondria] + isocitrate [cytosol]. MAR06277, encoded by SLC25A1. PMID 14598172.
- cis-aconitate [mitochondria] + PEP [cytosol] ⇌ cis-aconitate [cytosol] + PEP [mitochondria]. MAR06298, encoded by SLC25A1. PMID 14598172.
- AKG [mitochondria] + cis-aconitate [cytosol] + H+ [cytosol] → AKG [cytosol] + cis-aconitate [mitochondria] + H+ [mitochondria]. MAR06293, encoded by SLC25A1. PMID 14598172.
- AKG [cytosol] + isocitrate [mitochondria] ⇌ AKG [mitochondria] + isocitrate [cytosol]. Mitochondrial Carrier (Mc) Tcdb:2.A.29.7.2, encoded by SLC25A1. PMID 14598172, 16919238, 17173541, 18406340, 8132483.
- AKG [cytosol] + citrate [mitochondria] ⇌ AKG [mitochondria] + citrate [cytosol]. Mitochondrial Carrier (Mc) Tcdb:2.A.29.7.2, encoded by SLC25A1. PMID 14598172, 16919238, 17173541, 18406340, 8132483.
- AKG [cytosol] + cis-aconitate [mitochondria] ⇌ AKG [mitochondria] + cis-aconitate [cytosol]. Mitochondrial Carrier (Mc) Tcdb:2.A.29.7.2, encoded by SLC25A1. PMID 14598172, 16919238, 17173541, 18406340, 8132483.
- cis-aconitate [cytosol] + H+ [cytosol] + succinate [mitochondria] → cis-aconitate [mitochondria] + H+ [mitochondria] + succinate [cytosol]. MAR06294, encoded by SLC25A1. PMID 14598172.
- cis-aconitate [mitochondria] + succinate [cytosol] ⇌ cis-aconitate [cytosol] + succinate [mitochondria]. Mitochondrial Carrier (Mc) Tcdb:2.A.29.7.2, encoded by SLC25A1. PMID 14598172, 16919238, 17173541, 18406340, 8132483.
- cis-aconitate [cytosol] + H+ [cytosol] + malate [mitochondria] → cis-aconitate [mitochondria] + H+ [mitochondria] + malate [cytosol]. MAR06295, encoded by SLC25A1. PMID 14598172.
- cis-aconitate [mitochondria] + malate [cytosol] ⇌ cis-aconitate [cytosol] + malate [mitochondria]. Mitochondrial Carrier (Mc) Tcdb:2.A.29.7.2, encoded by SLC25A1. PMID 14598172, 16919238, 17173541, 18406340, 8132483.
- cis-aconitate [cytosol] + H+ [cytosol] + oxalate [mitochondria] → cis-aconitate [mitochondria] + H+ [mitochondria] + oxalate [cytosol]. MAR06296, encoded by SLC25A1. PMID 14598172.
- cis-aconitate [mitochondria] + oxalate [cytosol] ⇌ cis-aconitate [cytosol] + oxalate [mitochondria]. Mitochondrial Carrier (Mc) Tcdb:2.A.29.7.2, encoded by SLC25A1. PMID 14598172, 16919238, 17173541, 18406340, 8132483.
- cis-aconitate [cytosol] + 3 Na+ [cytosol] → 3 Na+ [extracellular] + cis-aconitate [extracellular]. Transport of Cis-Aconitate, Extracellular, no gene assigned. Closed in the default model.
- citrate [cytosol] + H+ [cytosol] + oxalate [mitochondria] → citrate [mitochondria] + H+ [mitochondria] + oxalate [cytosol]. MAR06288, encoded by SLC25A1. PMID 14598172.
- citrate [mitochondria] → citrate [cytosol]. MAR04957, no gene assigned. Closed in the default model.
- citrate [cytosol] + H+ [cytosol] + succinate [mitochondria] → citrate [mitochondria] + H+ [mitochondria] + succinate [cytosol]. MAR06287, encoded by SLC25A1. PMID 14598172.
- citrate [cytosol] + malate [mitochondria] ⇌ citrate [mitochondria] + malate [cytosol]. Citrate Transport, Mitochondrial (EC 4.2.1.56), encoded by SLC25A1. PMID 14598172.
- citrate [cytosol] + succinate [mitochondria] ⇌ citrate [mitochondria] + succinate [cytosol]. Mitochondrial Carrier (Mc) Tcdb:2.A.29.7.2, encoded by SLC25A1. PMID 14598172, 16919238, 17173541, 18406340, 8132483.
- citrate [mitochondria] + oxalate [cytosol] ⇌ citrate [cytosol] + oxalate [mitochondria]. Mitochondrial Carrier (Mc) Tcdb:2.A.29.7.2, encoded by SLC25A1. PMID 14598172, 16919238, 17173541, 18406340, 8132483.
- H+ [cytosol] + isocitrate [cytosol] + oxalate [mitochondria] → H+ [mitochondria] + isocitrate [mitochondria] + oxalate [cytosol]. MAR06292, encoded by SLC25A1. PMID 14598172.
- isocitrate [mitochondria] + PEP [cytosol] ⇌ isocitrate [cytosol] + PEP [mitochondria]. MAR06297, encoded by SLC25A1. PMID 14598172.
- H+ [cytosol] + isocitrate [cytosol] + succinate [mitochondria] → H+ [mitochondria] + isocitrate [mitochondria] + succinate [cytosol]. MAR06290, encoded by SLC25A1. PMID 14598172.
- isocitrate [mitochondria] + malate [cytosol] ⇌ isocitrate [cytosol] + malate [mitochondria]. Mitochondrial Carrier (Mc) Tcdb:2.A.29.7.2, encoded by SLC25A1. PMID 14598172, 16919238, 17173541, 18406340, 8132483.
- H+ [cytosol] + isocitrate [cytosol] + malate [mitochondria] → H+ [mitochondria] + isocitrate [mitochondria] + malate [cytosol]. MAR06291, encoded by SLC25A1. PMID 14598172.
- isocitrate [mitochondria] + succinate [cytosol] ⇌ isocitrate [cytosol] + succinate [mitochondria]. Mitochondrial Carrier (Mc) Tcdb:2.A.29.7.2, encoded by SLC25A1. PMID 14598172, 16919238, 17173541, 18406340, 8132483.
- isocitrate [cytosol] ⇌ isocitrate [peroxisome]. MAR06986, no gene assigned.
- isocitrate [mitochondria] + oxalate [cytosol] ⇌ isocitrate [cytosol] + oxalate [mitochondria]. Mitochondrial Carrier (Mc) Tcdb:2.A.29.7.2, encoded by SLC25A1. PMID 14598172, 16919238, 17173541, 18406340, 8132483.
- isocitrate [extracellular] ⇌ isocitrate [cytosol]. Transport of Isocitrate, no gene assigned.
- fumarate [cytosol] + succinate [mitochondria] ⇌ fumarate [mitochondria] + succinate [cytosol]. MAR04854, encoded by SLC25A10. PMID 14598172, 17173541, 18406340, 10585886, 4424886, 4441366, 5099217, 8329439.
- fumarate [cytosol] + malate [mitochondria] ⇌ fumarate [mitochondria] + malate [cytosol]. MAR04855, encoded by SLC25A11. PMID 14598172, 17173541, 18406340, 10585886, 4424886, 4441366, 5099217, 8329439.
- fumarate [cytosol] + thiosulfate [mitochondria] ⇌ fumarate [mitochondria] + thiosulfate [cytosol]. MAR06521, encoded by SLC25A10.
- fumarate [cytosol] + sulfite [mitochondria] ⇌ fumarate [mitochondria] + sulfite [cytosol]. MAR08741, encoded by SLC25A10.
- fumarate [cytosol] + sulfate [mitochondria] ⇌ fumarate [mitochondria] + sulfate [cytosol]. MAR08742, encoded by SLC25A10.
- 2 ATP [cytosol] + 2 H2O [cytosol] + sulfate [cytosol] → 2 ADP [cytosol] + 2 H+ [cytosol] + 2 Pi [cytosol] + sulfate [extracellular]. MAR01913, no gene assigned. PMID 15297262. Closed in the default model.
- HCO3- [cytosol] + sulfate [extracellular] → HCO3- [extracellular] + sulfate [cytosol]. MAR01914, encoded by SLC26A3 or SLC26A8 or SLC26A1 or SLC26A7 or SLC26A2 or SLC26A9 or SLC26A11. PMID 12759755. Closed in the default model.
- 20-hydroxy-arachidonate [cytosol] + HCO3- [extracellular] + S-glutathionyl-ethacrynic acid [extracellular] → 20-hydroxy-arachidonate [extracellular] + HCO3- [cytosol] + S-glutathionyl-ethacrynic acid [cytosol]. MAR06144, encoded by SLCO1B1. PMID 14579113, 11076396. Closed in the default model.
- HCO3- [cytosol] + taurocholate [extracellular] → HCO3- [extracellular] + taurocholate [cytosol]. MAR01878, encoded by SLCO1A2 or SLCO4A1 or SLCO1B3 or SLCO1B1. Closed in the default model.
- glutathionyl-leukotriene C4 [cytosol] + HCO3- [cytosol] + thromboxane B2 [extracellular] ⇌ glutathionyl-leukotriene C4 [extracellular] + HCO3- [extracellular] + thromboxane B2 [cytosol]. MAR06145, encoded by SLCO1B1. PMID 14579113, 11076396.
- bilirubin-monoglucuronoside [extracellular] + HCO3- [cytosol] + S-glutathionyl-2-4-dinitrobenzene [cytosol] ⇌ bilirubin-monoglucuronoside [cytosol] + HCO3- [extracellular] + S-glutathionyl-2-4-dinitrobenzene [extracellular]. MAR06161, encoded by SLCO1B1. PMID 14579113, 11076396.
- bilirubin-monoglucuronoside [cytosol] → bilirubin-monoglucuronoside [extracellular]. MAR06258, encoded by SLC22A10. PMID 12883891, 12856180, 11023036, 1554704, 18021224, 4553030, 793184, 8725559, 8781017, 12739169. Closed in the default model.
- bilirubin-monoglucuronoside [extracellular] + GSH [cytosol] + HCO3- [cytosol] → bilirubin-monoglucuronoside [cytosol] + GSH [extracellular] + HCO3- [extracellular]. MAR06107, encoded by SLCO1B1. PMID 11076394, 11076396, 14579113. Closed in the default model.
- ATP [cytosol] + bilirubin-monoglucuronoside [cytosol] + H2O [cytosol] → ADP [cytosol] + bilirubin-monoglucuronoside [extracellular] + H+ [cytosol] + Pi [cytosol]. MAR08633, encoded by ABCC1.
- bilirubin-monoglucuronoside [extracellular] + glutathionyl-leukotriene C4 [cytosol] + HCO3- [cytosol] → bilirubin-monoglucuronoside [cytosol] + glutathionyl-leukotriene C4 [extracellular] + HCO3- [extracellular]. MAR06160, encoded by SLCO1B1. PMID 14579113, 11076396. Closed in the default model.
- bilirubin-monoglucuronoside [cytosol] ⇌ bilirubin-monoglucuronoside [endoplasmic reticulum]. Glucuronidated Compound Transport, no gene assigned.
- ATP [endoplasmic reticulum] + bilirubin-monoglucuronoside [endoplasmic reticulum] + H2O [endoplasmic reticulum] → ADP [endoplasmic reticulum] + bilirubin-monoglucuronoside [extracellular] + H+ [endoplasmic reticulum] + Pi [endoplasmic reticulum]. MAR01897, encoded by ABCC2 or ABCC1. PMID 16983557, 16847695.
- bilirubin-monoglucuronoside [extracellular] + HCO3- [cytosol] + S-glutathionyl-ethacrynic acid [cytosol] → bilirubin-monoglucuronoside [cytosol] + HCO3- [extracellular] + S-glutathionyl-ethacrynic acid [extracellular]. MAR06162, encoded by SLCO1B1. PMID 14579113, 11076396. Closed in the default model.
- arachidonate [extracellular] + GSH [cytosol] + HCO3- [cytosol] ⇌ arachidonate [cytosol] + GSH [extracellular] + HCO3- [extracellular]. MAR06218, encoded by SLCO2A1. PMID 11076394, 11076396, 14579113.
- arachidonate [cytosol] + ATP [cytosol] + H2O [cytosol] → ADP [cytosol] + arachidonate [extracellular] + H+ [cytosol] + Pi [cytosol]. MAR00411, encoded by ABCA1. PMID 16858612.
- 0.0001 (10Z)-heptadecenoic acid + 0.0023 (11Z,14Z)-eicosadienoic acid + 0.0003 (11Z,14Z,17Z)-eicosatrienoic acid + 0.0002 (13Z)-eicosenoic acid + 0.003 (13Z)-octadecenoic acid + 0.0001 (13Z,16Z)-docosadienoic acid + 0.0001 (4Z,7Z,10Z,13Z,16Z)-DPA + 0.0001 (6Z,9Z)-octadecadienoic acid + 0.0001 (6Z,9Z,12Z,15Z,18Z)-TPA + 0.0001 (6Z,9Z,12Z,15Z,18Z,21Z)-THA + 0.0001 (7Z)-octadecenoic acid + 0.0004 (7Z)-tetradecenoic acid + 0.0023 (9E)-tetradecenoic acid + 0.0001 (9Z,12Z,15Z,18Z)-TTA + 0.0001 (9Z,12Z,15Z,18Z,21Z)-TPA + 0.0001 10,13,16,19-docosatetraenoic acid + 0.0001 10,13,16-docosatriynoic acid + 0.0001 12,15,18,21-tetracosatetraenoic acid + 0.0001 13,16,19-docosatrienoic acid + 0.0045 7-palmitoleic acid + 0.0002 8,11-eicosadienoic acid + 0.001 9-eicosenoic acid + 0.0037 9-heptadecylenic acid + 0.0008 adrenic acid + 0.0051 arachidonate + 0.0002 behenic acid + 0.0001 cerotic acid + 0.0001 cis-cetoleic acid + 0.0002 cis-erucic acid + 0.0046 cis-gondoic acid + 0.0204 cis-vaccenic acid + 0.0012 DHA + 0.0021 dihomo-gamma-linolenate + 0.0009 DPA + 0.0009 eicosanoate + 0.0001 elaidate + 0.0009 EPA + 0.0005 gamma-linolenate + 0.0001 henicosanoic acid + 0.0061 lauric acid + 0.0001 lignocerate + 0.1573 linoleate + 0.0073 linolenate + 0.0001 margaric acid + 0.0001 mead acid + 0.035 myristic acid + 0.0001 nervonic acid + 0.0001 nonadecylic acid + 0.383 oleate + 0.0004 omega-3-arachidonic acid + 0.2478 palmitate + 0.0395 palmitolate + 0.0039 pentadecylic acid + 0.0001 physeteric acid + 0.0613 stearate + 0.0001 stearidonic acid + 0.0001 tricosanoic acid + 0.0001 tridecylic acid + 0.0001 ximenic acid → NEFA blood pool out in the extracellular. MAR00016, no gene assigned. Closed in the default model.
- arachidonate [extracellular] → arachidonate [cytosol]. MAR00408, encoded by SLC27A6 or FABP3 or SLC27A1 or CD36 or SLC27A3 or FABP2 or FABP1 or FABP7 or FABP5 or SLC27A4 or FABP6 or FABP4 or FABP12 or FABP9. PMID 12883891, 12856180, 11023036, 1554704, 18021224, 4553030, 793184, 8725559, 8781017, 12739169. Closed in the default model.
- arachidonate [cytosol] ⇌ arachidonate [nucleus]. MAR00984, no gene assigned.
- arachidonate [cytosol] → arachidonate [endoplasmic reticulum]. Intracellular Transport, no gene assigned. Closed in the default model.
- arachidonate [cytosol] + ATP [cytosol] + H2O [cytosol] → ADP [cytosol] + arachidonate [peroxisome] + H+ [cytosol] + Pi [cytosol]. ATP-Binding Cassette (ABC) Tcdb:3.A.1.203.3, encoded by ABCD1. PMID 18619829.
- arachidonate [cytosol] + L-carnitine [endoplasmic reticulum] → arachidonate [endoplasmic reticulum] + L-carnitine [cytosol]. Utilized Transport, no gene assigned. PMID 17466261. Closed in the default model.
- L-carnitine [cytosol] → L-carnitine [extracellular]. MAR08676, encoded by SLC22A4 or SLC22A5. Closed in the default model.